A KEGG organism pathway
Organism: Salipiger profundus (Prokaryotes > Bacteria > Alphaproteobacteria > Salipiger) (part 3 of 3)
The steps and any description are KEGG's general ones. This genome's genes are matched to them by orthology.

Further reactions
sn-Glycerol 3-phosphate <=> Glycerone phosphate. sn-Glycerol 3-phosphate + NAD+ <=> Glycerone phosphate + NADH + H+ (R00842, EC 1.1.1.94). Catalysed by glycerol-3-phosphate dehydrogenase (NAD(P)+): Ga0080559_TMP1970, Ga0080559_TMP4076.
sn-Glycerol 3-phosphate <=> Glycerone phosphate. sn-Glycerol 3-phosphate + NADP+ <=> Glycerone phosphate + NADPH + H+ (R00844, EC 1.1.1.94). Catalysed by glycerol-3-phosphate dehydrogenase (NAD(P)+): Ga0080559_TMP1970, Ga0080559_TMP4076.
sn-Glycerol 3-phosphate <=> Glycerone phosphate. sn-Glycerol 3-phosphate + FAD <=> Glycerone phosphate + FADH2 (R00848, EC 1.1.5.3). Catalysed by glycerol-3-phosphate dehydrogenase: Ga0080559_TMP1230, Ga0080559_TMP15, Ga0080559_TMP2884, Ga0080559_TMP3325, Ga0080559_TMP873.
sn-Glycerol 3-phosphate <=> 1-Acyl-sn-glycerol 3-phosphate. Acyl phosphate + sn-Glycerol 3-phosphate <=> 1-Acyl-sn-glycerol 3-phosphate + Orthophosphate (R12241, EC 2.3.1.275). Catalysed by acyl phosphate:glycerol-3-phosphate acyltransferase: Ga0080559_TMP1313.
D-Ribulose 5-phosphate <=> D-Xylulose 5-phosphate (R01529, EC 5.1.3.1). Catalysed by ribulose-phosphate 3-epimerase: Ga0080559_TMP3006.
2-Polyprenyl-6-methoxyphenol <=> 2-Polyprenyl-6-methoxy-1,4-benzoquinone. 2-Polyprenyl-6-methoxyphenol + Oxygen <=> 2-Polyprenyl-6-methoxy-1,4-benzoquinone + H2O (R08773, EC 1.14.13.-). Catalysed by 2-octaprenyl-6-methoxyphenol hydroxylase: Ga0080559_TMP2579, Ga0080559_TMP2973.
2-Polyprenyl-6-methoxy-1,4-benzoquinone <=> 2-Polyprenyl-3-methyl-6-methoxy-1,4-benzoquinone. 2-Polyprenyl-6-methoxy-1,4-benzoquinone + S-Adenosyl-L-methionine <=> 2-Polyprenyl-3-methyl-6-methoxy-1,4-benzoquinone + S-Adenosyl-L-homocysteine (R08774). Catalysed by demethylmenaquinone methyltransferase / 2-methoxy-6-polyprenyl-1,4-benzoquinol methylase: Ga0080559_TMP1851.
D-Fructose 6-phosphate <=> D-Fructose 1,6-bisphosphate. ATP + D-Fructose 6-phosphate <=> ADP + D-Fructose 1,6-bisphosphate (R00756, EC 2.7.1.11). Catalysed by 6-phosphofructokinase 2: Ga0080559_TMP1810.
D-Fructose 1,6-bisphosphate <=> Glycerone phosphate + D-Glyceraldehyde 3-phosphate (R01068, EC 4.1.2.13). Catalysed by fructose-bisphosphate aldolase, class I: Ga0080559_TMP3541; fructose-bisphosphate aldolase, class II: Ga0080559_TMP2165, Ga0080559_TMP3010.
D-Glyceraldehyde 3-phosphate <=> Glycerone phosphate (R01015, EC 5.3.1.1). Catalysed by triosephosphate isomerase (TIM): Ga0080559_TMP4409.
D-Glyceraldehyde 3-phosphate <=> 3-Phospho-D-glyceroyl phosphate. D-Glyceraldehyde 3-phosphate + Orthophosphate + NAD+ <=> 3-Phospho-D-glyceroyl phosphate + NADH + H+ (R01061, EC 1.2.1.12). Catalysed by glyceraldehyde 3-phosphate dehydrogenase (phosphorylating): Ga0080559_TMP3012, Ga0080559_TMP3771, Ga0080559_TMP3982.
D-Glyceraldehyde 3-phosphate + D-Fructose 6-phosphate <=> D-Erythrose 4-phosphate + D-Xylulose 5-phosphate. D-Fructose 6-phosphate + D-Glyceraldehyde 3-phosphate <=> D-Erythrose 4-phosphate + D-Xylulose 5-phosphate (R01067, EC 2.2.1.1). Catalysed by transketolase: Ga0080559_TMP2169, Ga0080559_TMP3013, Ga0080559_TMP322, Ga0080559_TMP323, Ga0080559_TMP3984.
D-Glyceraldehyde 3-phosphate + Sedoheptulose 7-phosphate <=> D-Xylulose 5-phosphate + D-Ribose 5-phosphate. Sedoheptulose 7-phosphate + D-Glyceraldehyde 3-phosphate <=> D-Ribose 5-phosphate + D-Xylulose 5-phosphate (R01641, EC 2.2.1.1). Catalysed by transketolase: Ga0080559_TMP2169, Ga0080559_TMP3013, Ga0080559_TMP322, Ga0080559_TMP323, Ga0080559_TMP3984.
D-Ribose 5-phosphate <=> 5-Phospho-alpha-D-ribose 1-diphosphate. ATP + D-Ribose 5-phosphate <=> AMP + 5-Phospho-alpha-D-ribose 1-diphosphate (R01049, EC 2.7.6.1). Catalysed by ribose-phosphate pyrophosphokinase: Ga0080559_TMP1316.
D-Ribose 5-phosphate <=> D-Ribulose 5-phosphate (R01056, EC 5.3.1.6). Catalysed by ribose 5-phosphate isomerase A: Ga0080559_TMP601.
D-Glyceraldehyde 3-phosphate + Sedoheptulose 7-phosphate <=> D-Erythrose 4-phosphate + D-Fructose 6-phosphate. Sedoheptulose 7-phosphate + D-Glyceraldehyde 3-phosphate <=> D-Erythrose 4-phosphate + D-Fructose 6-phosphate (R08575, EC 2.2.1.2). Catalysed by transaldolase: Ga0080559_TMP1417, Ga0080559_TMP391.
D-Fructose 6-phosphate <=> D-Fructose 1,6-bisphosphate. D-Fructose 1,6-bisphosphate + H2O <=> D-Fructose 6-phosphate + Orthophosphate (R00762, EC 3.1.3.11). Catalysed by fructose-1,6-bisphosphatase I: Ga0080559_TMP2166, Ga0080559_TMP3015; fructose-1,6-bisphosphatase II / sedoheptulose-1,7-bisphosphatase: Ga0080559_TMP3062.
2-Oxoadipate <=> Glutaryl-CoA. 2-Oxoadipate + CoA + NAD+ <=> Glutaryl-CoA + CO2 + NADH + H+ (R01933, EC 1.2.1.-). Catalysed by dihydrolipoyl dehydrogenase: Ga0080559_TMP1150, Ga0080559_TMP1691, Ga0080559_TMP4733; 2-oxoglutarate dehydrogenase E2 component (dihydrolipoamide succinyltransferase): Ga0080559_TMP1145.
Glutaryl-CoA <=> Crotonoyl-CoA. Glutaryl-CoA + Electron-transferring flavoprotein <=> Crotonoyl-CoA + Reduced electron-transferring flavoprotein + CO2 (R02488, EC 1.3.8.6). Catalysed by glutaryl-CoA dehydrogenase: Ga0080559_TMP3450.
N6-(L-1,3-Dicarboxypropyl)-L-lysine <=> L-Lysine. N6-(L-1,3-Dicarboxypropyl)-L-lysine + NAD+ + H2O <=> L-Lysine + 2-Oxoglutarate + NADH + H+ (R00715, EC 1.5.1.7). Catalysed by saccharopine dehydrogenase (NAD+, L-lysine forming): Ga0080559_TMP3190.
Indole <=> L-Tryptophan. L-Serine + Indole <=> L-Tryptophan + H2O (R00674, EC 4.2.1.20). Catalysed by tryptophan synthase alpha chain: Ga0080559_TMP4351; tryptophan synthase beta chain: Ga0080559_TMP3463.
Shikimate <=> 3-Dehydroshikimate. Shikimate + PQQ <=> 3-Dehydroshikimate + PQQH2 (R02415, EC 1.1.5.8). Catalysed by quinate dehydrogenase (quinone): Ga0080559_TMP4533.
Urea-1-carboxylate <=> CO2. Urea-1-carboxylate + H2O <=> 2 CO2 + 2 Ammonia (R00005, EC 3.5.1.54). Catalysed by allophanate hydrolase: Ga0080559_TMP452, Ga0080559_TMP462.
Agmatine <=> Putrescine. Agmatine + H2O <=> Putrescine + Urea (R01157, EC 3.5.3.11). Catalysed by agmatinase: Ga0080559_TMP3780, Ga0080559_TMP4311.
Propanoyl-CoA <=> (S)-Methylmalonyl-CoA. ATP + Propanoyl-CoA + HCO3- <=> ADP + Orthophosphate + (S)-Methylmalonyl-CoA (R01859, EC 6.4.1.3). Catalysed by propionyl-CoA carboxylase alpha subunit: Ga0080559_TMP703; propionyl-CoA carboxylase beta subunit: Ga0080559_TMP710.
Prephenate <=> 3-(4-Hydroxyphenyl)pyruvate. Prephenate + NAD+ <=> 3-(4-Hydroxyphenyl)pyruvate + CO2 + NADH + H+ (R01728, EC 1.3.1.12). Catalysed by cyclohexadieny/prephenate dehydrogenase: Ga0080559_TMP1718.
Isocitrate <=> Oxalosuccinate. Isocitrate + NADP+ <=> Oxalosuccinate + NADPH + H+ (R01899, EC 1.1.1.42). Catalysed by isocitrate dehydrogenase: Ga0080559_TMP1750, Ga0080559_TMP3544.
Oxalosuccinate <=> 2-Oxoglutarate. Oxalosuccinate <=> 2-Oxoglutarate + CO2 (R00268, EC 1.1.1.42). Catalysed by isocitrate dehydrogenase: Ga0080559_TMP1750, Ga0080559_TMP3544.
(S)-Malate <=> Fumarate. (S)-Malate <=> Fumarate + H2O (R01082, EC 4.2.1.2). Catalysed by fumarate hydratase, class II: Ga0080559_TMP3793.
D-Glucose 1-phosphate <=> alpha-D-Glucose 6-phosphate (R00959, EC 5.4.2.2). Catalysed by phosphoglucomutase: Ga0080559_TMP3991.
alpha-D-Glucose 6-phosphate <=> beta-D-Glucose 6-phosphate (R02739, EC 5.3.1.9). Catalysed by glucose-6-phosphate isomerase: Ga0080559_TMP4261.
beta-D-Glucose 6-phosphate <=> D-Glucono-1,5-lactone 6-phosphate. beta-D-Glucose 6-phosphate + NADP+ <=> D-Glucono-1,5-lactone 6-phosphate + NADPH + H+ (R02736, EC 1.1.1.363, 1.1.1.49). Catalysed by glucose-6-phosphate 1-dehydrogenase: Ga0080559_TMP4263.
D-Glucono-1,5-lactone 6-phosphate <=> 6-Phospho-D-gluconate. D-Glucono-1,5-lactone 6-phosphate + H2O <=> 6-Phospho-D-gluconate (R02035, EC 3.1.1.31). Catalysed by 6-phosphogluconolactonase: Ga0080559_TMP4262.
6-Phospho-D-gluconate <=> D-Ribulose 5-phosphate. 6-Phospho-D-gluconate + NADP+ <=> D-Ribulose 5-phosphate + CO2 + NADPH + H+ (R01528, EC 1.1.1.44). Catalysed by 6-phosphogluconate dehydrogenase: Ga0080559_TMP2924.
6-Phospho-D-gluconate <=> D-Ribulose 5-phosphate. 6-Phospho-D-gluconate + NAD+ <=> D-Ribulose 5-phosphate + CO2 + NADH + H+ (R10221, EC 1.1.1.343). Catalysed by 6-phosphogluconate dehydrogenase: Ga0080559_TMP2924.
beta-D-Glucose 6-phosphate <=> D-Glucono-1,5-lactone 6-phosphate. beta-D-Glucose 6-phosphate + NAD+ <=> D-Glucono-1,5-lactone 6-phosphate + NADH + H+ (R10907, EC 1.1.1.363). Catalysed by glucose-6-phosphate 1-dehydrogenase: Ga0080559_TMP4263.
alpha-D-Glucose 6-phosphate <=> beta-D-Fructose 6-phosphate (R02740, EC 5.3.1.9). Catalysed by glucose-6-phosphate isomerase: Ga0080559_TMP4261.
alpha-D-Glucose 6-phosphate <=> D-Fructose 6-phosphate (R13199, EC 5.3.1.9). Catalysed by glucose-6-phosphate isomerase: Ga0080559_TMP4261.
D-Glucose 1-phosphate <=> D-Glucose 6-phosphate (R08639, EC 5.4.2.2). Catalysed by phosphoglucomutase: Ga0080559_TMP3991.
D-Glucose 6-phosphate <=> D-Glucose. ATP + D-Glucose <=> ADP + D-Glucose 6-phosphate (R00299, EC 2.7.1.2). Catalysed by glucokinase: Ga0080559_TMP3998.
D-Glucono-1,5-lactone <=> D-Gluconic acid. D-Glucono-1,5-lactone + H2O <=> D-Gluconic acid (R01519, EC 3.1.1.17). Catalysed by gluconolactonase: Ga0080559_TMP4109.
D-Glucose <=> D-Glucono-1,5-lactone. D-Glucose + Ubiquinone <=> D-Glucono-1,5-lactone + Ubiquinol (R06620, EC 1.1.5.2). Catalysed by quinoprotein glucose dehydrogenase: Ga0080559_TMP1244, Ga0080559_TMP2824, Ga0080559_TMP390.
D-Glucose 6-phosphate <=> D-Fructose 6-phosphate (R00771, EC 5.3.1.9). Catalysed by glucose-6-phosphate isomerase: Ga0080559_TMP4261.
1D-myo-Inositol 3-phosphate <=> myo-Inositol. 1D-myo-Inositol 3-phosphate + H2O <=> myo-Inositol + Orthophosphate (R01187, EC 3.1.3.25). Catalysed by myo-inositol-1(or 4)-monophosphatase: Ga0080559_TMP661, Ga0080559_TMP949.
myo-Inositol <=> 2,4,6/3,5-Pentahydroxycyclohexanone. myo-Inositol + NAD+ <=> 2,4,6/3,5-Pentahydroxycyclohexanone + NADH + H+ (R01183, EC 1.1.1.18). Catalysed by myo-inositol 2-dehydrogenase / D-chiro-inositol 1-dehydrogenase: Ga0080559_TMP2187.
Starch <=> D-Glucose 1-phosphate. Starch + Orthophosphate <=> Amylose + D-Glucose 1-phosphate (R02111, EC 2.4.1.1). Catalysed by glycogen phosphorylase: Ga0080559_TMP3997; 4-alpha-glucanotransferase: Ga0080559_TMP3992.
L-Homoserine <=> O-Succinyl-L-homoserine. Succinyl-CoA + L-Homoserine <=> CoA + O-Succinyl-L-homoserine (R01777, EC 2.3.1.46). Catalysed by homoserine O-acetyltransferase/O-succinyltransferase: Ga0080559_TMP4889; homoserine O-succinyltransferase/O-acetyltransferase: Ga0080559_TMP4017.
Succinate <=> Succinyl-CoA. ATP + Succinate + CoA <=> ADP + Orthophosphate + Succinyl-CoA (R00405, EC 6.2.1.5). Catalysed by succinyl-CoA synthetase alpha subunit: Ga0080559_TMP1143; succinyl-CoA synthetase beta subunit: Ga0080559_TMP1141.
Succinate <=> Fumarate. Quinone + Succinate <=> Hydroquinone + Fumarate (R02164, EC 1.3.5.1). Catalysed by succinate dehydrogenase flavoprotein subunit: Ga0080559_TMP1128; succinate dehydrogenase iron-sulfur subunit: Ga0080559_TMP1124; succinate dehydrogenase cytochrome b subunit: Ga0080559_TMP1130; succinate dehydrogenase membrane anchor subunit: Ga0080559_TMP1129.
Succinate <=> Succinyl-CoA. Succinyl-CoA + Acetate <=> Acetyl-CoA + Succinate (R10343, EC 2.8.3.18). Catalysed by succinyl-CoA:acetate CoA-transferase: Ga0080559_TMP2908.
L-Threonine <=> Glycine. L-Threonine <=> Glycine + Acetaldehyde (R00751, EC 4.1.2.48). Catalysed by threonine aldolase: Ga0080559_TMP2586.
L-Threonine <=> 2-Oxobutanoate. L-Threonine <=> 2-Oxobutanoate + Ammonia (R00996, EC 4.3.1.19). Catalysed by threonine dehydratase: Ga0080559_TMP1919, Ga0080559_TMP2172, Ga0080559_TMP2683.
Penicillin <=> 6-Aminopenicillanate. Penicillin + H2O <=> Carboxylate + 6-Aminopenicillanate (R02170, EC 3.5.1.11). Catalysed by penicillin G amidase: Ga0080559_TMP3534.
Fe-coproporphyrin III <=> Coproporphyrin III. Fe-coproporphyrin III + 2 H+ <=> Coproporphyrin III + Fe2+ (R11329, EC 4.99.1.9). Catalysed by protoporphyrin/coproporphyrin ferrochelatase: Ga0080559_TMP1934.
Aminofructose 6-phosphate <=> Iminoerythrose 4-phosphate. Aminofructose 6-phosphate + D-Ribose 5-phosphate <=> Iminoerythrose 4-phosphate + Sedoheptulose 7-phosphate (R06590, EC 2.2.1.1). Catalysed by transketolase: Ga0080559_TMP2169, Ga0080559_TMP3013, Ga0080559_TMP322, Ga0080559_TMP323, Ga0080559_TMP3984.
AMP <=> ADP. ATP + AMP <=> 2 ADP (R00127, EC 2.7.4.3). Catalysed by adenylate kinase: Ga0080559_TMP2302, Ga0080559_TMP4578.
IMP <=> 1-(5'-Phosphoribosyl)-5-formamido-4-imidazolecarboxamide. IMP + H2O <=> 1-(5'-Phosphoribosyl)-5-formamido-4-imidazolecarboxamide (R01127, EC 3.5.4.10). Catalysed by phosphoribosylaminoimidazolecarboxamide formyltransferase / IMP cyclohydrolase: Ga0080559_TMP652.
IMP <=> Xanthosine 5'-phosphate. IMP + NAD+ + H2O <=> Xanthosine 5'-phosphate + NADH + H+ (R01130, EC 1.1.1.205). Catalysed by IMP dehydrogenase: Ga0080559_TMP3781.
Xanthosine 5'-phosphate <=> Xanthine. Xanthosine 5'-phosphate + Diphosphate <=> Xanthine + 5-Phospho-alpha-D-ribose 1-diphosphate (R02142, EC 2.4.2.22, 2.4.2.8). Catalysed by hypoxanthine phosphoribosyltransferase: Ga0080559_TMP3517; xanthine phosphoribosyltransferase: Ga0080559_TMP4055.
Xanthosine 5'-phosphate <=> Xanthosine. Xanthosine 5'-phosphate + H2O <=> Xanthosine + Orthophosphate (R02719, EC 3.1.3.5). Catalysed by 5'/3'-nucleotidase: Ga0080559_TMP3920; 5'-nucleotidase / UDP-sugar diphosphatase: Ga0080559_TMP1191.
Xanthosine <=> Xanthine. Xanthosine + Orthophosphate <=> Xanthine + alpha-D-Ribose 1-phosphate (R02297, EC 2.4.2.1). Catalysed by purine-nucleoside phosphorylase: Ga0080559_TMP1110.
Sulfate <=> Adenylyl sulfate. ATP + Sulfate <=> Diphosphate + Adenylyl sulfate (R00529, EC 2.7.7.4). Catalysed by sulfate adenylyltransferase: Ga0080559_TMP2563.
N-Acetylornithine <=> L-Ornithine. N-Acetylornithine + H2O <=> Acetate + L-Ornithine (R00669, EC 3.5.1.16). Catalysed by acetylornithine deacetylase: Ga0080559_TMP1088, Ga0080559_TMP3232, Ga0080559_TMP3322, Ga0080559_TMP3487, Ga0080559_TMP3678.
(S)-Lactate <=> Pyruvate. (S)-Lactate + NAD+ <=> Pyruvate + NADH + H+ (R00703, EC 1.1.1.27). Catalysed by L-lactate dehydrogenase: Ga0080559_TMP2744.
Ethanol <=> Acetaldehyde. Ethanol + NAD+ <=> Acetaldehyde + NADH + H+ (R00754, EC 1.1.1.1). Catalysed by S-(hydroxymethyl)glutathione dehydrogenase / alcohol dehydrogenase: Ga0080559_TMP1773; alcohol dehydrogenase, propanol-preferring: Ga0080559_TMP3888.
5-Phosphoribosylamine <=> 5-Phospho-alpha-D-ribose 1-diphosphate. 5-Phosphoribosylamine + Diphosphate + L-Glutamate <=> L-Glutamine + 5-Phospho-alpha-D-ribose 1-diphosphate + H2O (R01072, EC 2.4.2.14). Catalysed by amidophosphoribosyltransferase: Ga0080559_TMP4336.
L-Leucine <=> 4-Methyl-2-oxopentanoate. L-Leucine + 2-Oxoglutarate <=> 4-Methyl-2-oxopentanoate + L-Glutamate (R01090, EC 2.6.1.42). Catalysed by branched-chain amino acid aminotransferase: Ga0080559_TMP1166, Ga0080559_TMP1410, Ga0080559_TMP1913, Ga0080559_TMP4633.
Butanoyl-CoA <=> Crotonoyl-CoA. Butanoyl-CoA + FAD <=> FADH2 + Crotonoyl-CoA (R01175, EC 1.3.8.7). Catalysed by acyl-CoA dehydrogenase: Ga0080559_TMP186, Ga0080559_TMP3874, Ga0080559_TMP4142, Ga0080559_TMP4144, Ga0080559_TMP4183.
alpha-D-Glucose <=> beta-D-Glucose (R01602, EC 5.1.3.3). Catalysed by aldose 1-epimerase: Ga0080559_TMP3568.
beta-D-Glucose <=> beta-D-Glucose 6-phosphate. ATP + beta-D-Glucose <=> ADP + beta-D-Glucose 6-phosphate (R01600, EC 2.7.1.2). Catalysed by glucokinase: Ga0080559_TMP3998.
Apo-[acyl-carrier protein] <=> Acyl-carrier protein. CoA + Apo-[acyl-carrier protein] <=> Adenosine 3',5'-bisphosphate + Acyl-carrier protein (R01625, EC 2.7.8.7). Catalysed by holo-[acyl-carrier protein] synthase: Ga0080559_TMP1482.
alpha-D-Glucose <=> alpha-D-Glucose 6-phosphate. ATP + alpha-D-Glucose <=> ADP + alpha-D-Glucose 6-phosphate (R01786, EC 2.7.1.2). Catalysed by glucokinase: Ga0080559_TMP3998.
(S)-3-Hydroxybutanoyl-CoA <=> Acetoacetyl-CoA. (S)-3-Hydroxybutanoyl-CoA + NAD+ <=> Acetoacetyl-CoA + NADH + H+ (R01975, EC 1.1.1.35). Catalysed by 3-hydroxyacyl-CoA dehydrogenase / enoyl-CoA hydratase / 3-hydroxybutyryl-CoA epimerase: Ga0080559_TMP3452.
N-Acetylornithine <=> N-Acetyl-L-glutamate 5-semialdehyde. N-Acetylornithine + 2-Oxoglutarate <=> N-Acetyl-L-glutamate 5-semialdehyde + L-Glutamate (R02283, EC 2.6.1.11). Catalysed by acetylornithine/N-succinyldiaminopimelate aminotransferase: Ga0080559_TMP2922.
Prunasin <=> Mandelonitrile. Prunasin + H2O <=> Mandelonitrile + D-Glucose (R02558, EC 3.2.1.21). Catalysed by beta-glucosidase: Ga0080559_TMP3999.
(R,R)-Butane-2,3-diol <=> (R)-Acetoin. (R,R)-Butane-2,3-diol + NAD+ <=> (R)-Acetoin + NADH + H+ (R02946, EC 1.1.1.4). Catalysed by (R,R)-butanediol dehydrogenase / meso-butanediol dehydrogenase / diacetyl reductase: Ga0080559_TMP319, Ga0080559_TMP399; meso-butanediol dehydrogenase / (S,S)-butanediol dehydrogenase / diacetyl reductase: Ga0080559_TMP457.
Prunasin <=> Amygdalin. Prunasin + D-Glucose <=> Amygdalin + H2O (R02985, EC 3.2.1.21). Catalysed by beta-glucosidase: Ga0080559_TMP3999.
(S)-3-Hydroxybutanoyl-CoA <=> Crotonoyl-CoA. (S)-3-Hydroxybutanoyl-CoA <=> Crotonoyl-CoA + H2O (R03026, EC 4.2.1.150, 4.2.1.17). Catalysed by short-chain-enoyl-CoA hydratase: Ga0080559_TMP1848; 3-hydroxyacyl-CoA dehydrogenase / enoyl-CoA hydratase / 3-hydroxybutyryl-CoA epimerase: Ga0080559_TMP3452.
(S)-2-Methylbutanoyl-CoA <=> 2-Methylbut-2-enoyl-CoA. (S)-2-Methylbutanoyl-CoA + Acceptor <=> 2-Methylbut-2-enoyl-CoA + Reduced acceptor (R03172, EC 1.3.8.7). Catalysed by acyl-CoA dehydrogenase: Ga0080559_TMP186, Ga0080559_TMP3874, Ga0080559_TMP4142, Ga0080559_TMP4144, Ga0080559_TMP4183.
(S,S)-Butane-2,3-diol <=> (S)-Acetoin. (S,S)-Butane-2,3-diol + NAD+ <=> (S)-Acetoin + NADH + H+ (R03707, EC 1.1.1.76). Catalysed by meso-butanediol dehydrogenase / (S,S)-butanediol dehydrogenase / diacetyl reductase: Ga0080559_TMP457; meso-butanediol dehydrogenase / (S,S)-butanediol dehydrogenase / diacetyl reductase: Ga0080559_TMP2472, Ga0080559_TMP3289.
5-Phosphoribosylamine <=> 5'-Phosphoribosylglycinamide. ATP + 5-Phosphoribosylamine + Glycine <=> ADP + Orthophosphate + 5'-Phosphoribosylglycinamide (R04144, EC 6.3.4.13). Catalysed by phosphoribosylamine---glycine ligase: Ga0080559_TMP558.
5'-Phosphoribosylglycinamide <=> 5'-Phosphoribosyl-N-formylglycinamide. 10-Formyltetrahydrofolate + 5'-Phosphoribosylglycinamide <=> Tetrahydrofolate + 5'-Phosphoribosyl-N-formylglycinamide (R04325, EC 2.1.2.2). Catalysed by phosphoribosylglycinamide formyltransferase 1: Ga0080559_TMP3798.
5'-Phosphoribosyl-N-formylglycinamide <=> 2-(Formamido)-N1-(5'-phosphoribosyl)acetamidine. ATP + 5'-Phosphoribosyl-N-formylglycinamide + L-Glutamine + H2O <=> ADP + Orthophosphate + 2-(Formamido)-N1-(5'-phosphoribosyl)acetamidine + L-Glutamate (R04463, EC 6.3.5.3). Catalysed by phosphoribosylformylglycinamidine synthase subunit PurS: Ga0080559_TMP3886; phosphoribosylformylglycinamidine synthase subunit PurQ / glutaminase: Ga0080559_TMP3889; phosphoribosylformylglycinamidine synthase subunit PurL: Ga0080559_TMP4390.
2-(Formamido)-N1-(5'-phosphoribosyl)acetamidine <=> Aminoimidazole ribotide. ATP + 2-(Formamido)-N1-(5'-phosphoribosyl)acetamidine <=> ADP + Orthophosphate + Aminoimidazole ribotide (R04208, EC 6.3.3.1). Catalysed by phosphoribosylformylglycinamidine cyclo-ligase: Ga0080559_TMP3797.
Aminoimidazole ribotide <=> 5-Carboxyamino-1-(5-phospho-D-ribosyl)imidazole. ATP + Aminoimidazole ribotide + HCO3- <=> ADP + Orthophosphate + 5-Carboxyamino-1-(5-phospho-D-ribosyl)imidazole (R07404, EC 6.3.4.18). Catalysed by 5-(carboxyamino)imidazole ribonucleotide synthase: Ga0080559_TMP1509.
5-Carboxyamino-1-(5-phospho-D-ribosyl)imidazole <=> 1-(5-Phospho-D-ribosyl)-5-amino-4-imidazolecarboxylate (R07405, EC 5.4.99.18). Catalysed by 5-(carboxyamino)imidazole ribonucleotide mutase: Ga0080559_TMP1510.
1-(5-Phospho-D-ribosyl)-5-amino-4-imidazolecarboxylate <=> 1-(5'-Phosphoribosyl)-5-amino-4-(N-succinocarboxamide)-imidazole. ATP + 1-(5-Phospho-D-ribosyl)-5-amino-4-imidazolecarboxylate + L-Aspartate <=> ADP + Orthophosphate + 1-(5'-Phosphoribosyl)-5-amino-4-(N-succinocarboxamide)-imidazole (R04591, EC 6.3.2.6). Catalysed by phosphoribosylaminoimidazole-succinocarboxamide synthase: Ga0080559_TMP3885.
1-(5'-Phosphoribosyl)-5-amino-4-(N-succinocarboxamide)-imidazole <=> 1-(5'-Phosphoribosyl)-5-amino-4-imidazolecarboxamide. 1-(5'-Phosphoribosyl)-5-amino-4-(N-succinocarboxamide)-imidazole <=> Fumarate + 1-(5'-Phosphoribosyl)-5-amino-4-imidazolecarboxamide (R04559, EC 4.3.2.2). Catalysed by adenylosuccinate lyase: Ga0080559_TMP3408.
1-(5'-Phosphoribosyl)-5-amino-4-imidazolecarboxamide <=> 1-(5'-Phosphoribosyl)-5-formamido-4-imidazolecarboxamide. 10-Formyltetrahydrofolate + 1-(5'-Phosphoribosyl)-5-amino-4-imidazolecarboxamide <=> Tetrahydrofolate + 1-(5'-Phosphoribosyl)-5-formamido-4-imidazolecarboxamide (R04560, EC 2.1.2.3). Catalysed by phosphoribosylaminoimidazolecarboxamide formyltransferase / IMP cyclohydrolase: Ga0080559_TMP652.
(2S,3S)-3-Hydroxy-2-methylbutanoyl-CoA <=> 2-Methylacetoacetyl-CoA. (2S,3S)-3-Hydroxy-2-methylbutanoyl-CoA + NAD+ <=> 2-Methylacetoacetyl-CoA + NADH + H+ (R04203, EC 1.1.1.35). Catalysed by 3-hydroxyacyl-CoA dehydrogenase / enoyl-CoA hydratase / 3-hydroxybutyryl-CoA epimerase: Ga0080559_TMP3452.
(2S,3S)-3-Hydroxy-2-methylbutanoyl-CoA <=> 2-Methylbut-2-enoyl-CoA. (2S,3S)-3-Hydroxy-2-methylbutanoyl-CoA <=> 2-Methylbut-2-enoyl-CoA + H2O (R04204, EC 4.2.1.17). Catalysed by 3-hydroxyacyl-CoA dehydrogenase / enoyl-CoA hydratase / 3-hydroxybutyryl-CoA epimerase: Ga0080559_TMP3452.
2-Octaprenyl-6-methoxy-1,4-benzoquinone <=> 2-Octaprenyl-3-methyl-6-methoxy-1,4-benzoquinone. 2-Octaprenyl-6-methoxy-1,4-benzoquinone + S-Adenosyl-L-methionine <=> 2-Octaprenyl-3-methyl-6-methoxy-1,4-benzoquinone + S-Adenosyl-L-homocysteine (R04990). Catalysed by demethylmenaquinone methyltransferase / 2-methoxy-6-polyprenyl-1,4-benzoquinol methylase: Ga0080559_TMP1851.
Ethanol <=> Acetaldehyde. Ethanol + 2 Ferricytochrome c <=> 2 Ferrocytochrome c + Acetaldehyde + 2 H+ (R05198, EC 1.1.2.8). Catalysed by alcohol dehydrogenase (cytochrome c): Ga0080559_TMP3900, Ga0080559_TMP989.
2-Octaprenyl-3-methyl-5-hydroxy-6-methoxy-1,4-benzoquinone <=> Ubiquinone-8. 2-Octaprenyl-3-methyl-5-hydroxy-6-methoxy-1,4-benzoquinone + S-Adenosyl-L-methionine <=> Ubiquinone-8 + S-Adenosyl-L-homocysteine (R05614, EC 2.1.1.64). Catalysed by 2-polyprenyl-6-hydroxyphenyl methylase / 3-demethylubiquinone-9 3-methyltransferase: Ga0080559_TMP1940.
meso-2,3-Butanediol <=> (S)-Acetoin. meso-2,3-Butanediol + NAD+ <=> (S)-Acetoin + NADH + H+ (R10504, EC 1.1.1.-). Catalysed by (R,R)-butanediol dehydrogenase / meso-butanediol dehydrogenase / diacetyl reductase: Ga0080559_TMP319, Ga0080559_TMP399.
meso-2,3-Butanediol <=> (R)-Acetoin. meso-2,3-Butanediol + NAD+ <=> (R)-Acetoin + NADH + H+ (R10505, EC 1.1.1.-). Catalysed by meso-butanediol dehydrogenase / (S,S)-butanediol dehydrogenase / diacetyl reductase: Ga0080559_TMP457; meso-butanediol dehydrogenase / (S,S)-butanediol dehydrogenase / diacetyl reductase: Ga0080559_TMP2472, Ga0080559_TMP3289.
UDP-glucose <=> D-Glucose 1-phosphate. UTP + D-Glucose 1-phosphate <=> Diphosphate + UDP-glucose (R00289, EC 2.7.7.9). Catalysed by UTP--glucose-1-phosphate uridylyltransferase: Ga0080559_TMP1659, Ga0080559_TMP4077.
UDP-glucose <=> Amylose. UDP-glucose + Amylose <=> UDP + Amylose (R00292, EC 2.4.1.11). Catalysed by glycogen synthase: Ga0080559_TMP2004.
D-Fructose <=> D-Fructose 6-phosphate. ATP + D-Fructose <=> ADP + D-Fructose 6-phosphate (R00760, EC 2.7.1.4). Catalysed by fructokinase: Ga0080559_TMP2658.
Sucrose <=> D-Fructose. Sucrose + H2O <=> D-Fructose + D-Glucose (R00801, EC 3.2.1.20). Catalysed by alpha-glucosidase: Ga0080559_TMP3287, Ga0080559_TMP385, Ga0080559_TMP4004.
Prephytoene diphosphate <=> all-trans-Phytoene + Diphosphate (R07270, EC 2.5.1.32). Catalysed by 15-cis-phytoene synthase: Ga0080559_TMP3498.
Enzyme N6-(dihydrolipoyl)lysine + NAD+ <=> Enzyme N6-(lipoyl)lysine + NADH + H+ (R07618, EC 1.8.1.4). Catalysed by dihydrolipoyl dehydrogenase: Ga0080559_TMP1150, Ga0080559_TMP1691, Ga0080559_TMP4733.

Other genes on the map
Ga0080559_TMP2959: pyruvate phosphate dikinase [K01006; EC 2.7.9.1]
Ga0080559_TMP3821: phosphate:acyl-(acyl carrier protein) acyltransferase [K03621; EC 2.3.1.274]

Name of this pathway: Biosynthesis of secondary metabolites - Salipiger profundus
KEGG pathway tpro01110

Modules complete in this genome
Valine/isoleucine biosynthesis, pyruvate => valine / 2-oxobutanoate => isoleucine (M00019)
Cysteine biosynthesis, serine => cysteine (M00021)
Shikimate pathway, phosphoenolpyruvate + erythrose-4P => chorismate (M00022)
Tryptophan biosynthesis, chorismate => tryptophan (M00023)
C10-C20 isoprenoid biosynthesis, bacteria (M00364)
C5 isoprenoid biosynthesis, non-mevalonate pathway (M00096)
Trehalose biosynthesis, D-glucose-1P => trehalose (M00565)
Leucine biosynthesis, 2-oxoisovalerate => 2-oxoisocaproate (M00432)
dTDP-L-Rha biosynthesis, Glc-1P => dTDP-L-Rha (M00793)
